Pentose and glucuronate interconversions in Limosilactobacillus reuteri MM4-1A
Subsystem of Lactobacillus_reuteri_MM4_1A_ (opencobra/cobratoolbox), a genome-scale metabolic model of Limosilactobacillus reuteri MM4-1A. It holds 5 reactions and 8 genes.

1. L-arabinitol:NADP oxidoreductase (ABTOXy)
   NADP+ + L-arabinitol <=> H+ + NADPH + L-arabinose  (cytosol)
   Genes: 548485.3.peg.1284 or (548485.3.peg.277 and 548485.3.peg.660) or 548485.3.peg.55

2. L-arabinose isomerase (ARAI), EC 5.3.1.4, 5.3.1.5
   L-arabinose <=> L-Ribulose  (cytosol)
   Genes: 548485.3.peg.658

3. Lacaldehyde reductase (R-propane-1,2-diol forming), NADPH (LCARRy)
   H+ + NADPH + (R)-lactaldehyde <=> NADP+ + (R)-propane-1,2-diol  (cytosol)
   Genes: 548485.3.peg.106

4. L-ribulose-5-phosphate 3-epimerase (RB5PE)
   L-Ribulose 5-phosphate <=> L-Xylulose 5-phosphate  (cytosol)
   Genes: 548485.3.peg.1521

5. L-ribulose-phosphate 4-epimerase (RBP4E), EC 5.1.3.4
   L-Ribulose 5-phosphate <=> D-xylulose 5-phosphate(2-)  (cytosol)
   Genes: 548485.3.peg.657

Genes: 548485.3.peg.1284, 548485.3.peg.277, 548485.3.peg.660, 548485.3.peg.55, 548485.3.peg.658, 548485.3.peg.106, 548485.3.peg.1521, 548485.3.peg.657